One subsystem of 28449.59 (emmamglass/PATHGENN), a genome-scale metabolic model of Neisseria subflava: 3 reactions and 4 genes.
The model file names no subsystems; reactions are grouped by the subsystem or pathway that their identifiers have in BiGG, VMH, KEGG or MetaCyc, so a group may be only a fragment of its pathway.
Gene identifiers with a prefix, such as dao:Desac_2149, appear to be sequence matches in KEGG and can belong to other species.

1. GALU, EC 2.7.7.9
   UTP + Glucose-1-phosphate ⇌ UDP-glucose + PPi  (cytosol)
   Genes: dao:Desac_2149 or nsf:FAH66_05655

2. 2,5-dioxopentanoate:NADP+ 5-oxidoreductase, EC 1.2.1.26, 1.2.1.3
   2,5-Dioxopentanoate + H2O + NADP ⇌ NADPH + 2-Oxoglutarate + 2 H+  (cytosol)
   Genes: nsf:FAH66_01885

3. D-Altronate:NAD+ 3-oxidoreductase, EC 1.1.1.58
   D-Altronate + NAD ⇌ D-Tagaturonate + NADH + H+  (cytosol)
   Genes: sbu:SpiBuddy_3010

Subsystem: Pentose and glucuronate interconversions